One subsystem of bin79.mdl (vicru93/Community-scale-metabolic-modelling-in-AD), a genome-scale metabolic model of an organism or community that the file does not name: 6 reactions and 9 genes.
The model file names no subsystems; reactions are grouped by the subsystem or pathway that their identifiers have in BiGG, VMH, KEGG or MetaCyc, so a group may be only a fragment of its pathway.

- Tartrate -> H2O + Oxaloacetate in the cytosol. (R,R)-tartrate hydro-lyase (oxaloacetate-forming) (EC 4.2.1.32), encoded by bin79.fa_assembly.RAST.CDS.1834 and bin79.fa_assembly.RAST.CDS.1833.
- NADPH + Glyoxalate + H+ -> NADP + Glycolate in the cytosol. Glycolate:NADP+ oxidoreductase (EC 1.1.1.79, 1.1.1.26), encoded by bin79.fa_assembly.RAST.CDS.615.
- NADH + Glyoxalate + H+ -> NAD + Glycolate in the cytosol. Glycolate:NAD+ oxidoreductase (EC 1.1.99.14, 1.1.1.26, 1.1.1.29), encoded by bin79.fa_assembly.RAST.CDS.615.
- 2 H2O + O2 -> 2 H2O2 in the cytosol. hydrogen-peroxide:hydrogen-peroxide oxidoreductase (EC 1.11.1.6, 1.11.1.21), encoded by bin79.fa_assembly.RAST.CDS.783 and bin79.fa_assembly.RAST.CDS.783_mRNA.
- H2O + 2-Phosphoglycolate -> Phosphate + Glycolate in the cytosol. 2-Phosphoglycolate phosphohydrolase (EC 3.1.3.18), encoded by bin79.fa_assembly.RAST.CDS.365_mRNA and bin79.fa_assembly.RAST.CDS.116 and bin79.fa_assembly.RAST.CDS.365 and bin79.fa_assembly.RAST.CDS.116_mRNA.
- H2O + 10-Formyltetrahydrofolate -> Formate + H+ + Tetrahydrofolate in the cytosol. 10-Formyltetrahydrofolate amidohydrolase (EC 3.5.1.10), no gene assigned.

Subsystem: Glyoxylate and dicarboxylate metabolism